PlantCoreMetabolism v1.3.0 (ljs1002/Cannell-et-al-Marchantia-carbon-conversion-efficiency): GDP-mannose biosynthesis I
Organism: an organism or community that the file does not name
4 reactions.

1. 2.7.7.13-RXN:Mannose-1-phosphate guanylyltransferase
   0.65 GTP + MANNOSE-1P + 0.35 aGTP + H+ -> GDP-MANNOSE + 0.35 aPPI + 0.65 PPi  (cytoplasm)

2. PGLUCISOM-RXN:Glucose-6-phosphate isomerase, EC 5.3.1.9
   GLC-6-P <-> FRUCTOSE-6P  (cytoplasm)

3. MANNPISOM-RXN:Mannose-6-phosphate isomerase, EC 5.3.1.8
   FRUCTOSE-6P <-> MANNOSE-6P  (cytoplasm)

4. PGLUCISOM-RXN:Glucose-6-phosphate isomerase, EC 5.3.1.9
   GLC-6-P <-> FRUCTOSE-6P  (plastid)